stearate biosynthesis I (animals and fungi) in an organism or community that the file does not name
Subsystem of bsubtilis (hollowjellyfish0405/GEM-Analysis-gapseq-AlphaGEM-Zebrafish), a genome-scale metabolic model of an organism or community that the file does not name. It holds 47 reactions and 3 genes.

1. Butanoate:CoA ligase (AMP-forming) (rxn00873_c0), EC 6.2.1.3
   ATP + CoA + Butyrate => PPi + H+ + AMP + Butyryl-CoA  (cytosol)
   Genes: sp_O07610_O07610 or sp_O31826_O31826 or sp_P94547_P94547

2. FACOAL140(ISO) (rxn05247_c0), EC 6.2.1.3
   ATP + CoA + fa1 => PPi + AMP + fa1coa  (cytosol)
   Genes: sp_O07610_O07610 or sp_O31826_O31826 or sp_P94547_P94547

3. FACOAL150(anteiso) (rxn05248_c0), EC 6.2.1.3
   ATP + CoA + fa4 => PPi + AMP + fa4coa  (cytosol)
   Genes: sp_O07610_O07610 or sp_O31826_O31826 or sp_P94547_P94547

4. FACOAL150(ISO) (rxn05249_c0), EC 6.2.1.3
   ATP + CoA + fa3 => PPi + AMP + fa3coa  (cytosol)
   Genes: sp_O07610_O07610 or sp_O31826_O31826 or sp_P94547_P94547

5. FACOAL160(ISO) (rxn05250_c0), EC 6.2.1.3
   ATP + CoA + fa6 => PPi + AMP + fa6coa  (cytosol)
   Genes: sp_O07610_O07610 or sp_O31826_O31826 or sp_P94547_P94547

6. FACOAL170(anteiso) (rxn05251_c0), EC 6.2.1.3
   ATP + CoA + fa12 => PPi + AMP + fa12coa  (cytosol)
   Genes: sp_O07610_O07610 or sp_O31826_O31826 or sp_P94547_P94547

7. FACOAL170(ISO) (rxn05252_c0), EC 6.2.1.3
   ATP + CoA + fa11 => PPi + AMP + fa11coa  (cytosol)
   Genes: sp_O07610_O07610 or sp_O31826_O31826 or sp_P94547_P94547

8. fatty-acid-CoA ligase (decanoate transport via vectoral Co-A coupling) (rxn08448_c0), EC 6.2.1.3
   ATP [cytosol] + CoA [cytosol] + H+ [extracellular space] + Decanoate [extracellular space] => PPi [cytosol] + 2 H+ [cytosol] + AMP [cytosol] + Decanoyl-CoA [cytosol]
   Genes: sp_O07610_O07610 or sp_O31826_O31826 or sp_P94547_P94547

9. decanoyl-CoA hydrolase (rxn08439_c0), EC 3.1.2.2
   H2O + Decanoyl-CoA => H+ + CoA + Decanoate  (cytosol)

10. fatty-acid--CoA ligase (decanoate), peroxisomal (rxn09453_c0), EC 6.2.1.3
   ATP + CoA + Decanoate => PPi + H+ + AMP + Decanoyl-CoA  (cytosol)
   Genes: sp_O07610_O07610 or sp_O31826_O31826 or sp_P94547_P94547

11. fatty-acid-CoA ligase (dodecanoate transport via vectoral Co-A coupling) (rxn08449_c0), EC 6.2.1.3
   ATP [cytosol] + CoA [cytosol] + H+ [extracellular space] + ddca [extracellular space] => PPi [cytosol] + 2 H+ [cytosol] + AMP [cytosol] + Lauroyl-CoA [cytosol]
   Genes: sp_O07610_O07610 or sp_O31826_O31826 or sp_P94547_P94547

12. lauroyl-CoA hydrolase (rxn08440_c0), EC 3.1.2.2
   H2O + Lauroyl-CoA => H+ + CoA + ddca  (cytosol)

13. acyl-coenzyme A ligase (rxn09452_c0), EC 6.2.1.3
   ATP + CoA + ddca => PPi + H+ + AMP + Lauroyl-CoA  (cytosol)
   Genes: sp_O07610_O07610 or sp_O31826_O31826 or sp_P94547_P94547

14. fatty-acid-CoA ligase (tetradecanoate transport via vectoral Co-A coupling) (rxn08450_c0), EC 6.2.1.3
   ATP [cytosol] + CoA [cytosol] + H+ [extracellular space] + Myristic acid [extracellular space] => PPi [cytosol] + 2 H+ [cytosol] + AMP [cytosol] + Myristoyl-CoA [cytosol]
   Genes: sp_O07610_O07610 or sp_O31826_O31826 or sp_P94547_P94547

15. myristoyl-CoA hydrolase (rxn08441_c0), EC 3.1.2.2
   H2O + Myristoyl-CoA => H+ + CoA + Myristic acid  (cytosol)

16. acyl-coenzyme A ligase (rxn05736_c0), EC 6.2.1.3
   ATP + CoA + Myristic acid => PPi + H+ + AMP + Myristoyl-CoA  (cytosol)
   Genes: sp_O07610_O07610 or sp_O31826_O31826 or sp_P94547_P94547

17. fatty-acid-CoA ligase (tetradecenoate transport via vectoral Co-A coupling) (rxn08451_c0), EC 6.2.1.3
   ATP [cytosol] + CoA [cytosol] + H+ [extracellular space] + tetradecenoate [extracellular space] => PPi [cytosol] + H+ [cytosol] + AMP [cytosol] + Tetradecenoyl-CoA [cytosol]
   Genes: sp_O07610_O07610 or sp_O31826_O31826 or sp_P94547_P94547

18. fatty-acid-CoA ligase (hexadecanoate transport via vectoral Co-A coupling) (rxn08452_c0), EC 6.2.1.3
   ATP [cytosol] + CoA [cytosol] + H+ [extracellular space] + Palmitate [extracellular space] => PPi [cytosol] + 2 H+ [cytosol] + AMP [cytosol] + Palmitoyl-CoA [cytosol]
   Genes: sp_O07610_O07610 or sp_O31826_O31826 or sp_P94547_P94547

19. Palmitoyl-CoA hydrolase (rxn00943_c0), EC 3.1.2.2
   H2O + Palmitoyl-CoA => H+ + CoA + Palmitate  (cytosol)

20. Palmitate:CoA ligase (AMP-forming) (rxn00947_c0), EC 6.2.1.3
   ATP + CoA + Palmitate => PPi + H+ + AMP + Palmitoyl-CoA  (cytosol)
   Genes: sp_O07610_O07610 or sp_O31826_O31826 or sp_P94547_P94547

21. fatty-acid-CoA ligase (hexadecenoate transport via vectoral Co-A coupling) (rxn08453_c0), EC 6.2.1.3
   ATP [cytosol] + CoA [cytosol] + H+ [extracellular space] + hexadecenoate [extracellular space] => PPi [cytosol] + H+ [cytosol] + AMP [cytosol] + Hexadecenoyl-CoA [cytosol]
   Genes: sp_O07610_O07610 or sp_O31826_O31826 or sp_P94547_P94547

22. fatty-acid-CoA ligase (octadecanoate transport via vectoral Co-A coupling) (rxn08454_c0), EC 6.2.1.3
   ATP [cytosol] + CoA [cytosol] + H+ [extracellular space] + ocdca [extracellular space] => PPi [cytosol] + 2 H+ [cytosol] + AMP [cytosol] + strcoa [cytosol]
   Genes: sp_O07610_O07610 or sp_O31826_O31826 or sp_P94547_P94547

23. Stearoyl-CoA hydrolase (rxn08444_c0), EC 3.1.2.2
   H2O + strcoa => H+ + CoA + ocdca  (cytosol)

24. acyl-coenzyme A ligase (rxn09449_c0), EC 6.2.1.3
   ATP + CoA + ocdca => PPi + H+ + AMP + strcoa  (cytosol)
   Genes: sp_O07610_O07610 or sp_O31826_O31826 or sp_P94547_P94547

25. fatty-acid-CoA ligase (octadecenoate transport via vectoral Co-A coupling) (rxn08455_c0), EC 6.2.1.3
   ATP [cytosol] + CoA [cytosol] + H+ [extracellular space] + octadecenoate [extracellular space] => PPi [cytosol] + H+ [cytosol] + AMP [cytosol] + Octadecenoyl-CoA [cytosol]
   Genes: sp_O07610_O07610 or sp_O31826_O31826 or sp_P94547_P94547

26. fatty-acid-CoA ligase (hexanoate transport via vectoral Co-A coupling) (rxn08456_c0), EC 6.2.1.3
   ATP [cytosol] + CoA [cytosol] + H+ [extracellular space] + Hexanoate [extracellular space] => PPi [cytosol] + 2 H+ [cytosol] + AMP [cytosol] + Hexanoyl-CoA [cytosol]
   Genes: sp_O07610_O07610 or sp_O31826_O31826 or sp_P94547_P94547

27. fatty-acid-CoA ligase (octanoate transport via vectoral Co-A coupling) (rxn08457_c0), EC 6.2.1.3
   ATP [cytosol] + CoA [cytosol] + H+ [extracellular space] + octanoate [extracellular space] => PPi [cytosol] + 2 H+ [cytosol] + AMP [cytosol] + Octanoyl-CoA [cytosol]
   Genes: sp_O07610_O07610 or sp_O31826_O31826 or sp_P94547_P94547

28. octanoyl-CoA ligase (rxn09444_c0), EC 6.2.1.3
   ATP + CoA + octanoate => PPi + H+ + AMP + Octanoyl-CoA  (cytosol)
   Genes: sp_O07610_O07610 or sp_O31826_O31826 or sp_P94547_P94547

29. fatty-acid--CoA ligase (octadecynoate) (rxn09447_c0), EC 6.2.1.3
   ATP + CoA + octadecynoate => PPi + AMP + Octadecynoyl-CoA  (cytosol)
   Genes: sp_O07610_O07610 or sp_O31826_O31826 or sp_P94547_P94547

30. fatty-acid--CoA ligase (Iso-C16:1) (rxn10019_c0), EC 6.2.1.3
   ATP + CoA + Fatty acid (Iso-C16:1) <=> PPi + H+ + AMP + Iso-C16:1 CoA  (cytosol)
   Genes: sp_O07610_O07610 or sp_O31826_O31826 or sp_P94547_P94547

31. fatty-acid--CoA ligase (anteiso-C17:1) (rxn10020_c0), EC 6.2.1.3
   ATP + CoA + Fatty acid (Anteiso-C17:1) <=> PPi + H+ + AMP + Anteiso-C17:1 CoA  (cytosol)
   Genes: sp_O07610_O07610 or sp_O31826_O31826 or sp_P94547_P94547

32. fatty-acid--CoA ligase (Iso-C17:1) (rxn10021_c0), EC 6.2.1.3
   ATP + CoA + Fatty acid (Iso-C17:1) <=> PPi + H+ + AMP + Iso-C17:1 CoA  (cytosol)
   Genes: sp_O07610_O07610 or sp_O31826_O31826 or sp_P94547_P94547

33. fatty-acid--CoA ligase (Iso-C14:0) (rxn10404_c0), EC 6.2.1.3
   ATP + CoA + fa1 => PPi + AMP + Iso-C14:0 CoA  (cytosol)
   Genes: sp_O07610_O07610 or sp_O31826_O31826 or sp_P94547_P94547

34. fatty-acid--CoA ligase (anteiso-C15:0) (rxn10405_c0), EC 6.2.1.3
   ATP + CoA + fa4 => PPi + AMP + Anteiso-C15:0 CoA  (cytosol)
   Genes: sp_O07610_O07610 or sp_O31826_O31826 or sp_P94547_P94547

35. fatty-acid--CoA ligase (Iso-C15:0) (rxn10406_c0), EC 6.2.1.3
   ATP + CoA + fa3 => PPi + AMP + Iso-C15:0 CoA  (cytosol)
   Genes: sp_O07610_O07610 or sp_O31826_O31826 or sp_P94547_P94547

36. fatty-acid--CoA ligase (Iso-C16:0) (rxn10407_c0), EC 6.2.1.3
   ATP + CoA + fa6 => PPi + AMP + Iso-C16:0 CoA  (cytosol)
   Genes: sp_O07610_O07610 or sp_O31826_O31826 or sp_P94547_P94547

37. fatty-acid--CoA ligase (Iso-C17:0) (rxn10409_c0), EC 6.2.1.3
   ATP + CoA + fa11 => PPi + AMP + Iso-C17:0 CoA  (cytosol)
   Genes: sp_O07610_O07610 or sp_O31826_O31826 or sp_P94547_P94547

38. Icosanoyl-CoA hydrolase (rxn11710_c0), EC 3.1.2.2
   H2O + Icosanoyl-CoA => 2 H+ + CoA + Arachidic acid  (cytosol)

39. Oleoyl-CoA hydrolase (rxn11711_c0), EC 3.1.2.2
   H2O + Oleoyl-CoA => H+ + CoA + Oleate  (cytosol)

40. acyl coa transferase (c18:1(c9)) (rxn12282_c0), EC 6.2.1.3
   ATP + CoA + Oleate => PPi + H+ + AMP + cis-octadec-9-enoyl-coa  (cytosol)
   Genes: sp_O07610_O07610 or sp_O31826_O31826 or sp_P94547_P94547

41. Linoleoyl-CoA hydrolase (rxn11712_c0), EC 3.1.2.2
   H2O + Linoleoyl-CoA => 2 H+ + CoA + Linoleate  (cytosol)

42. rxn11713 (rxn11713_c0), EC 3.1.2.2
   H2O + alpha-Linolenoyl-CoA => 2 H+ + CoA + Linolenate  (cytosol)

43. rxn11714 (rxn11714_c0), EC 3.1.2.2
   H2O + (5Z,8Z,11Z,14Z,17Z)-Icosapentaenoyl-CoA => 2 H+ + CoA + Eicosapentaenoic acid  (cytosol)

44. rxn11715 (rxn11715_c0), EC 3.1.2.2
   H2O + (4Z,7Z,10Z,13Z,16Z,19Z)-Docosahexaenoyl-CoA => 2 H+ + CoA + Docosahexaenoic acid  (cytosol)

45. rxn11716 (rxn11716_c0), EC 3.1.2.2
   H2O + gamma-Linolenoyl-CoA => 2 H+ + CoA + Gamolenic acid  (cytosol)

46. rxn11717 (rxn11717_c0), EC 3.1.2.2
   H2O + 8,11,14-Icosatrienoyl-CoA => 2 H+ + CoA + 8,11,14-Icosatrienoate  (cytosol)

47. rxn11718 (rxn11718_c0), EC 3.1.2.2
   H2O + Arachidonyl-CoA => 2 H+ + CoA + Arachidonate  (cytosol)